pyruvate fermentation to isobutanol (engineered) in an organism or community that the file does not name
Subsystem of Mada85 (Talon-Jost/SynCom), a genome-scale metabolic model of an organism or community that the file does not name. It holds 36 reactions and 10 genes.

1. Ethanol:NAD+ oxidoreductase, EC 1.1.1.1
   NAD + Ethanol <-> H+ + NADH + Acetaldehyde  (cytosol)
   Genes: gnl_DSMZ_unitig_0_quiver_consensus_2972140_2971001

2. Glycerol:NAD+ oxidoreductase, EC 1.1.1.21, 1.1.1.139
   NAD + Glycerol <-> H+ + NADH + D-Glyceraldehyde  (cytosol)
   Genes: gnl_DSMZ_unitig_0_quiver_consensus_2972140_2971001 or gnl_DSMZ_unitig_0_quiver_consensus_3103275_3102448 or gnl_DSMZ_unitig_0_quiver_consensus_3231170_3232030

3. Retinol:NAD+ oxidoreductase, EC 1.1.1.1
   NAD + Retinol <-> H+ + NADH + Retinal  (cytosol)
   Genes: gnl_DSMZ_unitig_0_quiver_consensus_2972140_2971001

4. Propane-1,3-diol:NAD+ 1-oxidoreductase, EC 1.1.1.202
   H+ + NADH + Propanal <-> NAD + Optal  (cytosol)
   Genes: gnl_DSMZ_unitig_0_quiver_consensus_2963913_2965154 or gnl_DSMZ_unitig_0_quiver_consensus_2972140_2971001

5. Phenylethylalcohol:NAD+ oxidoreductase, EC 1.1.1.1
   NAD + 2-phenylethanol <-> H+ + NADH + alpha-Tolualdehyde  (cytosol)
   Genes: gnl_DSMZ_unitig_0_quiver_consensus_2972140_2971001

6. 4-Hydroxyphenylethanol:NAD+ oxidoreductase, EC 1.1.1.1
   NAD + Tyrosol <-> H+ + NADH + 4-Hydroxyphenylacetaldehyde  (cytosol)
   Genes: gnl_DSMZ_unitig_0_quiver_consensus_2972140_2971001

7. rxn03282, EC 1.1.1.1
   NAD + 5beta-Cholestane-3alpha,7alpha,26-triol <-> H+ + NADH + 3alpha,7alpha-Dihydroxy-5beta-cholestan-26-al  (cytosol)
   Genes: gnl_DSMZ_unitig_0_quiver_consensus_2972140_2971001

8. 3,4-Dihydroxyphenylethyleneglycol:NAD+ oxidoreductase, EC 1.1.1.1
   NAD + 3,4-Dihydroxyphenylethyleneglycol <-> H+ + NADH + 3,4-Dihydroxymandelaldehyde  (cytosol)
   Genes: gnl_DSMZ_unitig_0_quiver_consensus_2972140_2971001

9. 3-Methylbutanol:NAD(P) oxidoreductase, EC 1.1.1.1
   NAD + Isoamyl alcohol <-> H+ + NADH + 3-Methylbutanal  (cytosol)
   Genes: gnl_DSMZ_unitig_0_quiver_consensus_2972140_2971001

10. 1-hydroxymethylnaphthalene:NAD+ oxidoreductase, EC 1.1.1.1
   NAD + 1-Naphthalenemethanol <-> H+ + NADH + 1-Naphthaldehyde  (cytosol)
   Genes: gnl_DSMZ_unitig_0_quiver_consensus_2972140_2971001

11. (2-naphthyl)methanol:NAD+ oxidoreductase, EC 1.1.1.1
   NAD + (2-Naphthyl)methanol <-> H+ + NADH + 2-Naphthaldehyde  (cytosol)
   Genes: gnl_DSMZ_unitig_0_quiver_consensus_2972140_2971001

12. Trichloroethanol:NAD+ oxidoreductase, EC 1.1.1.1
   H+ + NADH + Chloral hydrate -> H2O + NAD + Trichloroethanol  (cytosol)
   Genes: gnl_DSMZ_unitig_0_quiver_consensus_2972140_2971001

13. alcophosphamide:NAD+ oxidoreductase, EC 1.1.1.1
   H+ + NADH + Aldophosphamide <-> NAD + Alcophosphamide  (cytosol)
   Genes: gnl_DSMZ_unitig_0_quiver_consensus_2972140_2971001

14. 2-phenyl-1,3-propanediol monocarbamate:NAD+ oxidoreductase, EC 1.1.1.1
   NAD + 2-Phenyl-1,3-propanediol monocarbamate <-> H+ + NADH + 3-Carbamoyl-2-phenylpropionaldehyde  (cytosol)
   Genes: gnl_DSMZ_unitig_0_quiver_consensus_2972140_2971001

15. 4-hydroxy-5-phenyltetrahydro-1,3-oxazin-2-one:NAD+ oxidoreductase, EC 1.1.1.1
   NAD + 4-Hydroxy-5-phenyltetrahydro-1,3-oxazin-2-one <-> H+ + NADH + 5-Phenyl-1,3-oxazinane-2,4-dione  (cytosol)
   Genes: gnl_DSMZ_unitig_0_quiver_consensus_2972140_2971001

16. trans-3-Chloro-2-propene-1-ol:NAD+ oxidoreductase, EC 1.1.1.1
   NAD + trans-3-Chloro-2-propene-1-ol <-> H+ + NADH + 3-Chloroallyl aldehyde  (cytosol)
   Genes: gnl_DSMZ_unitig_0_quiver_consensus_2972140_2971001

17. cis-3-Chloro-2-propene-1-ol:NAD+ oxidoreductase, EC 1.1.1.1
   NAD + cis-3-Chloro-2-propene-1-ol <-> H+ + NADH + cis-3-Chloroallyl aldehyde  (cytosol)
   Genes: gnl_DSMZ_unitig_0_quiver_consensus_2972140_2971001

18. (R)-2,3-Dihydroxy-3-methylbutanoate:NADP+ oxidoreductase (isomerizing), EC 1.1.1.86, 1.1.1.89
   NADP + (2R)-2,3-dihydroxy-3-methylbutanoate <-> H+ + NADPH + (2S)-2-hydroxy-2-methyl-3-oxobutanoate  (cytosol)
   Genes: gnl_DSMZ_unitig_0_quiver_consensus_934797_935813

19. (S)-2-Acetolactate pyruvate-lyase (carboxylating), EC 2.2.1.6, 4.1.3.18
   TPP + (2S)-2-hydroxy-2-methyl-3-oxobutanoate <-> Pyruvate + 2-Hydroxyethyl-ThPP  (cytosol)
   Genes: gnl_DSMZ_unitig_0_quiver_consensus_932292_934139 and gnl_DSMZ_unitig_0_quiver_consensus_934206_934682

20. pyruvate:pyruvate acetaldehydetransferase (decarboxylating), EC 2.2.1.6, 4.1.3.18
   H+ + 2 Pyruvate -> CO2 + ALCTT  (cytosol)
   Genes: gnl_DSMZ_unitig_0_quiver_consensus_932292_934139 and gnl_DSMZ_unitig_0_quiver_consensus_934206_934682

21. 2-Acetolactate pyruvate-lyase (carboxylating), EC 2.2.1.6, 4.1.3.18
   ALCTT + TPP <-> Pyruvate + 2-Hydroxyethyl-ThPP  (cytosol)
   Genes: gnl_DSMZ_unitig_0_quiver_consensus_932292_934139 and gnl_DSMZ_unitig_0_quiver_consensus_934206_934682

22. pyruvate:thiamin diphosphate acetaldehydetransferase (decarboxylating), EC 1.2.4.1
   H+ + Pyruvate + TPP -> CO2 + 2-Hydroxyethyl-ThPP  (cytosol)
   Genes: gnl_DSMZ_unitig_0_quiver_consensus_2909729_2908749 and gnl_DSMZ_unitig_0_quiver_consensus_932292_934139 and gnl_DSMZ_unitig_0_quiver_consensus_934206_934682

23. (S)-2-Aceto-2-hydroxybutanoate pyruvate-lyase (carboxylating), EC 2.2.1.6, 4.1.3.18
   2-Hydroxyethyl-ThPP + 2-Oxobutyrate <-> TPP + 2-Aceto-2-hydroxybutanoate  (cytosol)
   Genes: gnl_DSMZ_unitig_0_quiver_consensus_932292_934139 and gnl_DSMZ_unitig_0_quiver_consensus_934206_934682

24. (S)-2-Aceto-2-hydroxybutanoate:NADP+ oxidoreductase (isomerizing), EC 1.1.1.86, 1.1.1.89
   2-Aceto-2-hydroxybutanoate <-> (R)-3-Hydroxy-3-methyl-2-oxopentanoate  (cytosol)
   Genes: gnl_DSMZ_unitig_0_quiver_consensus_934797_935813

25. (R)-2,3-Dihydroxy-3-methylpentanoate:NADP+ oxidoreductase (isomerizing), EC 1.1.1.86, 1.1.1.89
   NADP + 2,3-Dihydroxy-3-methylvalerate <-> H+ + NADPH + (R)-3-Hydroxy-3-methyl-2-oxopentanoate  (cytosol)
   Genes: gnl_DSMZ_unitig_0_quiver_consensus_934797_935813

26. ketol-acid reductoisomerase (2-Acetolactate), EC 1.1.1.86, 1.1.1.89
   H+ + NADPH + 2-Aceto-2-hydroxybutanoate <-> NADP + 2,3-Dihydroxy-3-methylvalerate  (cytosol)
   Genes: gnl_DSMZ_unitig_0_quiver_consensus_934797_935813

27. (R)-2,3-Dihydroxy-3-methylpentanoate hydro-lyase, EC 4.2.1.9
   2,3-Dihydroxy-3-methylvalerate -> H2O + 3MOP  (cytosol)
   Genes: gnl_DSMZ_unitig_0_quiver_consensus_1554063_1552288 or gnl_DSMZ_unitig_0_quiver_consensus_939975_941807

28. (3S)-3-Methyl-2-oxopentanoate carboxy-lyase, EC 4.1.1.72
   H+ + 3MOP -> CO2 + 2-Methylbutanal  (cytosol)

29. dihydroxy-acid dehydratase (2,3-dihydroxy-3-methylpentanoate), EC 4.2.1.9
   2,3-Dihydroxy-3-methylvalerate -> H2O + (R)-2-Oxo-3-methylpentanoate  (cytosol)
   Genes: gnl_DSMZ_unitig_0_quiver_consensus_1554063_1552288 or gnl_DSMZ_unitig_0_quiver_consensus_939975_941807

30. pyruvate:2-oxobutanoate acetaldehydetransferase (decarboxylating), EC 2.2.1.6, 4.1.3.18
   H+ + Pyruvate + 2-Oxobutyrate -> CO2 + 2-Aceto-2-hydroxybutanoate  (cytosol)
   Genes: gnl_DSMZ_unitig_0_quiver_consensus_932292_934139 and gnl_DSMZ_unitig_0_quiver_consensus_934206_934682

31. pyruvate:pyruvate acetaldehydetransferase (decarboxylating), EC 2.2.1.6, 4.1.3.18
   H+ + 2 Pyruvate -> CO2 + (2S)-2-hydroxy-2-methyl-3-oxobutanoate  (cytosol)
   Genes: gnl_DSMZ_unitig_0_quiver_consensus_932292_934139 and gnl_DSMZ_unitig_0_quiver_consensus_934206_934682

32. (S)-2-Acetolactate methylmutase, EC 1.1.1.86, 1.1.1.89
   (2S)-2-hydroxy-2-methyl-3-oxobutanoate <-> 2-Oxo-3-hydroxyisovalerate  (cytosol)
   Genes: gnl_DSMZ_unitig_0_quiver_consensus_934797_935813

33. (R)-2,3-Dihydroxy-3-methylbutanoate:NADP+ oxidoreductase (isomerizing), EC 1.1.1.86, 1.1.1.89
   NADP + 2,3-Dihydroxy-isovalerate <-> H+ + NADPH + 2-Oxo-3-hydroxyisovalerate  (cytosol)
   Genes: gnl_DSMZ_unitig_0_quiver_consensus_934797_935813

34. 2,3-Dihydroxy-3-methylbutanoate:NADP+ oxidoreductase (isomerizing), EC 1.1.1.86, 1.1.1.89
   H+ + ALCTT + NADPH -> NADP + 2,3-Dihydroxy-isovalerate  (cytosol)
   Genes: gnl_DSMZ_unitig_0_quiver_consensus_934797_935813

35. 2,3-Dihydroxy-3-methylbutanoate hydro-lyase, EC 4.2.1.9
   2,3-Dihydroxy-isovalerate -> H2O + 3-Methyl-2-oxobutanoate  (cytosol)
   Genes: gnl_DSMZ_unitig_0_quiver_consensus_1554063_1552288 or gnl_DSMZ_unitig_0_quiver_consensus_939975_941807

36. (R)-2,3-Dihydroxy-3-methylbutanoate hydro-lyase, EC 4.2.1.9
   (2R)-2,3-dihydroxy-3-methylbutanoate -> H2O + 3-Methyl-2-oxobutanoate  (cytosol)
   Genes: gnl_DSMZ_unitig_0_quiver_consensus_1554063_1552288 or gnl_DSMZ_unitig_0_quiver_consensus_939975_941807